Glutamate metabolism in Bacteroides nordii CL02T12C05
Subsystem of EMBL GEMs Bacteroides nordii CL02T12C05, a genome-scale metabolic model of Bacteroides nordii CL02T12C05. It holds 7 reactions and 10 genes.
The model file names no subsystems; reactions are grouped by the subsystem or pathway that their identifiers have in BiGG, VMH, KEGG or MetaCyc, so a group may be only a fragment of its pathway.

1. Glutaminase, EC 6.3.5.5
   L-Glutamine + H2O → L-Glutamate + Ammonium  (periplasm)
   Genes: WP_007485068.1 or WP_007487436.1

2. Glutamine synthetase, EC 6.3.1.2
   ATP + L-Glutamate + Ammonium → ADP + L-Glutamine + H+ + Phosphate  (cytosol)
   Genes: K8P02_RS01895 [WP_002559557_1] or WP_007485575.1

3. Glutaminase, EC 6.3.5.5
   L-Glutamine + H2O → L-Glutamate + Ammonium  (cytosol)
   Genes: WP_002559081.1 or WP_007487436.1

4. Glutamate Decarboxylase, EC 4.1.1.15
   L-Glutamate + H+ → 4-Aminobutanoate + CO2  (cytosol)
   Genes: WP_007483781.1

5. Glutamate dehydrogenase  NAD, EC 1.4.1.4
   L-Glutamate + H2O + NAD+ → 2-Oxoglutarate + H+ + NADH + Ammonium  (cytosol)
   Genes: WP_007487096.1

6. Glutamate dehydrogenase (NADP), EC 1.4.1.4
   L-Glutamate + H2O + NADP+ ⇌ 2-Oxoglutarate + H+ + NADPH + Ammonium  (cytosol)
   Genes: gdhA [WP_002562420_1] or WP_007487096.1

7. Glutamate synthase (NADPH), EC 1.4.1.13
   2-Oxoglutarate + L-Glutamine + H+ + NADPH → 2 L-Glutamate + NADP+  (cytosol)
   Genes: WP_007485098.1 and WP_007485100.1

Genes: K8P02_RS01895, WP_007485575.1, WP_007483781.1, WP_007487096.1, gdhA, WP_002559081.1, WP_007487436.1, WP_007485068.1, WP_007485098.1, WP_007485100.1